One subsystem of KBase model GCF_000012965.1, a genome-scale metabolic model of Sulfurimonas denitrificans DSM 1251: 3 reactions and 5 genes.
The model file names no subsystems; reactions are grouped by the subsystem or pathway that their identifiers have in BiGG, VMH, KEGG or MetaCyc, so a group may be only a fragment of its pathway.

reaction | equation | compartment | EC | gene rule | PMID
fumarate reductase | Fumarate + 2-Demethylmenaquinol 8 <=> Succinate + 2-Demethylmenaquinone 8 | cytosol | 1.3.99.1 | (SUDEN_RS05405 and SUDEN_RS00180) or (SUDEN_RS05405 and SUDEN_RS05400 and SUDEN_RS00185 and SUDEN_RS00180) | -
fumarate reductase | Fumarate + Menaquinol 8 <=> Succinate + Menaquinone 8 | cytosol | 1.3.99.1 | (SUDEN_RS05405 and SUDEN_RS00180) or (SUDEN_RS05405 and SUDEN_RS05400 and SUDEN_RS00185 and SUDEN_RS00180) | -
Malate dehydrogenase (menaquinone 8 as acceptor) | L-Malate + Menaquinone 8 => Oxaloacetate + Menaquinol 8 | cytosol | 1.1.99.16 | SUDEN_RS07860 | -

Genes: SUDEN_RS05405, SUDEN_RS00180, SUDEN_RS05400, SUDEN_RS00185, SUDEN_RS07860

Subsystem: Citric Acid Cycle